One subsystem of 262 (emmaatlls/git_repository_emma), a genome-scale metabolic model of an organism or community that the file does not name: 14 reactions and 20 genes.
The model file names no subsystems; reactions are grouped by the subsystem or pathway that their identifiers have in BiGG, VMH, KEGG or MetaCyc, so a group may be only a fragment of its pathway.

reaction | equation | compartment | EC | gene rule | PMID
Alanyl aminopeptidase (cys-gly) | Cys Gly + H2O => L-Cysteine + Glycine | cytosol | 3.4.11.1, 3.4.11.2, 3.4.11.23, 3.4.13.-, 3.4.13.18 | HEJEAJ_00388 or HEJEAJ_00787 or HEJEAJ_02697 or HEJEAJ_02817 | -
Cysteine transaminase | 2-Oxoglutarate + L-Cysteine => L-Glutamate + Mercaptopyruvate | cytosol | 2.6.1.1, 2.6.1.3 | HEJEAJ_02261 | -
Sulfate adenyltransferase | ATP + GTP + H2O + Sulfate => Adenosine 5'-phosphosulfate + GDP + Phosphate + Diphosphate | cytosol | 2.7.7.4 | HEJEAJ_02625 | -
Adenylyl-sulfate kinase | Adenosine 5'-phosphosulfate + ATP => ADP + H+ + 3'-Phosphoadenylyl sulfate | cytosol | 2.7.1.25 | HEJEAJ_02623 or (HEJEAJ_02623 and HEJEAJ_02625) | -
Phosphoadenylyl-sulfate reductase (thioredoxin) | 3'-Phosphoadenylyl sulfate + Reduced thioredoxin => 2 H+ + Adenosine 3',5'-bisphosphate + Sulfite + Oxidized thioredoxin | cytosol | 1.8.4.8 | HEJEAJ_00737 or HEJEAJ_01249 or HEJEAJ_02330 or HEJEAJ_02628 or HEJEAJ_03120 or (HEJEAJ_01743 and HEJEAJ_02628) or (HEJEAJ_02628 and HEJEAJ_03120) | -
3',5'-bisphosphate nucleotidase | H2O + Adenosine 3',5'-bisphosphate => AMP + Phosphate | cytosol | 3.1.3.7, 3.1.3.97 | HEJEAJ_02417 | -
Sulfite reductase (NADPH2) | 5 H+ + 3 NADPH + Sulfite => 3 H2O + Hydrogen sulfide + 3 NADP+ | cytosol | 1.8.1.2 | HEJEAJ_00572 or HEJEAJ_02626 | -
Cysteine synthase | O-Acetyl-L-serine + Hydrogen sulfide => Acetate + L-Cysteine + H+ | cytosol | 2.5.1.47, 2.5.1.65 | HEJEAJ_02444 or HEJEAJ_02636 | -
Cysteine synthase | O-Acetyl-L-serine + Hydrogen sulfide => Acetate + L-Cysteine + H+ | cytosol | 2.5.1.47, 2.5.1.65 | HEJEAJ_02636 | -
Phosphoadenylyl-sulfate reductase (glutaredoxin) | Glutaredoxin (reduced) + 3'-Phosphoadenylyl sulfate => Glutaredoxin (oxidized) + 2 H+ + Adenosine 3',5'-bisphosphate + Sulfite | cytosol | 1.8.4.8 | HEJEAJ_00650 or HEJEAJ_00957 or HEJEAJ_02628 or (HEJEAJ_00650 and HEJEAJ_02628) | -
Serine O-acetyltransferase | Acetyl-CoA + L-Serine <=> O-Acetyl-L-serine + CoA | cytosol | 2.3.1.30 | - | -
Cysteine synthase  Thiosulfate | O-Acetyl-L-serine + Reduced thioredoxin + Thiosulfate => Acetate + L-Cysteine + H+ + Sulfite + Oxidized thioredoxin | cytosol | 2.5.1.47, 2.5.1.49, 4.2.99.8 | HEJEAJ_02636 | -
O-acetyl-L-serine sulfhydrylase | O-Acetyl-L-serine + Thiosulfate => Acetate + S-Sulfo-L-cysteine | cytosol | 2.5.1.47 | HEJEAJ_02636 | -
S-sulfo-L-cysteine sulfite lyase | 2 Reduced glutathione + S-Sulfo-L-cysteine => L-Cysteine + Oxidized glutathione + H+ + Sulfite | cytosol | - | - | -

Subsystem: Cysteine Metabolism